Starch and sucrose metabolism in [Clostridium] sp. CAG:7 (metagenomic species pangenome msp_0079)
Subsystem of Gut microbiome atlas model msp_0079, a genome-scale metabolic model of [Clostridium] sp. CAG:7 (metagenomic species pangenome msp_0079). It holds 22 reactions.
The model file names no subsystems; reactions are grouped by the subsystem or pathway that their identifiers have in BiGG, VMH, KEGG or MetaCyc, so a group may be only a fragment of its pathway.

1. beta-D-Glucoside glucohydrolase, EC 3.2.1.21
   H2O + CELB → 2 beta-D-Glucose  (cytosol)

2. 1,4-beta-D-Glucan glucohydrolase, EC 3.2.1.74, 3.2.1.21
   H2O + CELB → 2 D-Glucose  (cytosol)

3. Amylomaltase (maltotriose), EC 2.4.1.25
   Maltose + Amylotriose ⇌ D-Glucose + Maltotetraose  (cytosol)

4. Amylomaltase (maltotetraose), EC 2.4.1.25
   Maltose + Maltotetraose ⇌ D-Glucose + Maltopentaose  (cytosol)

5. Amylomaltase (maltopentaose), EC 2.4.1.25
   Maltose + Maltopentaose ⇌ D-Glucose + Maltohexaose  (cytosol)

6. Sucrose:orthophosphate alpha-D-glucosyltransferase, EC 2.4.1.7
   Phosphate + H+ + Sucrose ⇌ D-Fructose + Glucose-1-phosphate  (cytosol)

7. ATP:alpha-D-glucose-1-phosphate adenyltransferase, EC 2.7.7.27
   ATP + Glucose-1-phosphate ⇌ PPi + ADPglucose  (cytosol)

8. CTP:D-glucose-1-phosphate cytidylyltransferase, EC 2.7.7.33
   CTP + Glucose-1-phosphate ⇌ PPi + CDP-glucose  (cytosol)

9. 1,4-alpha-D-Glucan:orthophosphate alpha-D-glucosyltransferase, EC 2.4.1.1
   Phosphate + H+ + Starch ⇌ Glucose-1-phosphate + Amylose  (cytosol)

10. UDPglucuronate 4-epimerase, EC 5.1.3.6
   UDPglucuronate ⇌ UDPgalacturonate  (cytosol)

11. beta-D-Glucose 1-phosphate 1,6-phosphomutase, EC 5.4.2.6
   beta-D-Glucose 1-phosphate ⇌ beta-D-Glucose 6-phosphate  (cytosol)

12. Protein-N(pai)-phosphohistidine:sugar N(pai)-phosphotransferase, EC 2.7.1.69
   H+ + Sucrose + Protein N-pros-phosphohistidine → 6-Phosphosucrose + Protein histidine  (cytosol)

13. Sucrose 6-phosphate fructohydrolase, EC 3.2.1.26
   H2O + 6-Phosphosucrose → D-glucose-6-phosphate + D-Fructose  (cytosol)

14. Cyclomaltodextrin dextrin-hydrolase (decyclizing), EC 3.2.1.54
   H2O + Cyclomaltodextrin → Maltodextrin  (cytosol)

15. D-Glucoside glucohydrolase, EC 3.2.1.21
   H2O + D-Glucoside → D-Glucose + ROH  (cytosol)

16. 1,4-alpha-D-Glucan maltohydrolase, EC 3.2.1.2
   Starch → 4 D-Glucose + Maltose  (cytosol)

17. alpha-D-Glucoside glucohydrolase, EC 3.2.1.20
   H2O + Maltose → 2 D-Glucose  (cytosol)

18. Maltose alpha-D-glucosylmutase, EC 5.4.99.16
   Maltose ⇌ TRHL  (cytosol)

19. rxn11965, EC 2.7.1.69
   H+ + TRHL + Protein N-pros-phosphohistidine → Trehalose 6-phosphate + Protein histidine  (cytosol)

20. alpha,alpha-Trehalose-6-phosphate phosphoglucohydrolase, EC 3.2.1.122, 3.2.1.93
   H2O + Trehalose 6-phosphate → D-Glucose + D-glucose-6-phosphate  (cytosol)

21. Protein-N(pai)-phosphohistidine:sugar N(pai)-phosphotransferase, EC 2.7.1.69
   H+ + Maltose + Protein N-pros-phosphohistidine → maltose-6-phosphate + Protein histidine  (cytosol)

22. Maltose-6'-phosphate 6-phosphoglucohydrolase, EC 3.2.1.122
   H2O + maltose-6-phosphate → D-Glucose + D-glucose-6-phosphate  (cytosol)